One subsystem of Path2Models BMID000000141208, a genome-scale metabolic model of Salmonella heidelberg (strain SL476): 33 reactions and 73 genes.
The model assigns no subsystems; reactions are grouped by the KEGG pathway of their KEGG reaction, so a group may be only a fragment of its pathway. Arrows are two-way because the pipeline did not curate directions.

- D-fructofuranose 1,6-bisphosphate(4-) <-> D-glyceraldehyde 3-phosphate + glycerone phosphate in the intracellular. D-fructose-1,6-bisphosphate D-glyceraldehyde-3-phosphate-lyase (glycerone-phosphate-forming) (EC 4.1.2.13), encoded by SeHA_C3305 or MetaCyc_GH9O_692_MONOMER or MetaCyc_GH9O_880_MONOMER or MetaCyc_GH9O_3619_MONOMER or MetaCyc_GH9O_3816_MONOMER or MetaCyc_GH9O_4688_MONOMER or MetaCyc_GH9O_4971_MONOMER or MetaCyc_GH9O_5042_MONOMER. KEGG R01068, R01070.
- H(+) + ADP + glycerone phosphate <-> ATP + glycerone in the intracellular. ATP:glycerone phosphotransferase (EC 2.7.1.29), no gene assigned. KEGG R01011.
- H(+) + D-fructofuranose 1,6-bisphosphate(4-) + ADP <-> ATP + beta-D-fructofuranose 6-phosphate(2-) in the intracellular. ATP:D-fructose-6-phosphate 1-phosphotransferase (EC 2.7.1.11), encoded by SeHA_C1455 or SeHA_C4393 or SeHA_C4416 or SeHA_C4835 or MetaCyc_GH9O_2011_MONOMER or MetaCyc_GH9O_5024_MONOMER. KEGG R00756, R04779.
- H2O + D-fructofuranose 1,6-bisphosphate(4-) <-> beta-D-fructofuranose 6-phosphate(2-) + phosphate in the intracellular. D-Fructose-1,6-bisphosphate 1-phosphohydrolase (EC 3.1.3.11), encoded by SeHA_C4416 or SeHA_C4835 or SeHA_C1455 or SeHA_C4393 or MetaCyc_GH9O_5050_MONOMER or MetaCyc_GH9O_5545_MONOMER. KEGG R00762, R04780.
- beta-D-fructofuranose 6-phosphate(2-) <-> D-arabino-hex-3-ulose 6-phosphate(2-) in the intracellular. D-arabino-hex-3-ulose-6-phosphate isomerase (EC 5.3.1.27), encoded by SeHA_C2930 or SeHA_C3252. KEGG R05339, R09780.
- D-ribulose 5-phosphate(2-) + formaldehyde <-> D-arabino-hex-3-ulose 6-phosphate(2-) in the intracellular. D-arabino-hex-3-ulose-6-phosphate formaldehyde-lyase (D-ribulose-5-phosphate-forming) (EC 4.1.2.-, 4.1.2.43), encoded by SeHA_C2929. KEGG R05338.
- 2-oxoglutarate + O-phospho-L-serine <-> 3-phospho-hydroxypyruvate + L-glutamate in the intracellular. 3-Phosphoserine:2-oxoglutarate aminotransferase (EC 2.6.1.52), encoded by SeHA_C1075 or MetaCyc_GH9O_2536_MONOMER. KEGG R04173.
- H(+) + NADH(2-) + 3-phospho-hydroxypyruvate <-> 3-phospho-D-glycerate + NAD(+) in the intracellular. 3-Phospho-D-glycerate:NAD+ 2-oxidoreductase (EC 1.1.1.95), encoded by SeHA_C3297 or MetaCyc_GH9O_3806_MONOMER. KEGG R01513.
- 3-phospho-D-glycerate <-> 2-phospho-D-glycerate in the intracellular. 2-Phospho-D-glycerate 2,3-phosphomutase (EC 5.4.2.1, 5.4.2.4), encoded by SeHA_C0899 or SeHA_C4029 or SeHA_C4995 or MetaCyc_GH9O_2747_MONOMER or MetaCyc_GH9O_4590_MONOMER or MetaCyc_GH9O_5752_MONOMER. KEGG R01518.
- H2O + phosphoenolpyruvate <-> 2-phospho-D-glycerate in the intracellular. 2-phospho-D-glycerate hydro-lyase (phosphoenolpyruvate-forming) (EC 4.2.1.11), encoded by SeHA_C3149 or MetaCyc_GH9O_3656_MONOMER. KEGG R00658.
- H(+) + 2-phospho-D-glycerate + ADP <-> D-glycerate + ATP in the intracellular. ATP:(R)-glycerate 2-phosphotransferase (EC 2.7.1.165, 2.7.1.31), encoded by MetaCyc_GH9O_4043_MONOMER. KEGG R08572.
- H(+) + NADH(2-) + 3-hydroxypyruvate <-> D-glycerate + NAD(+) in the intracellular. D-Glycerate:NAD+ 2-oxidoreductase (EC 1.1.1.26, 1.1.1.29, 1.1.1.79, 1.1.1.81), encoded by SeHA_C1245. KEGG R01388.
- H(+) + NADH(2-) + oxaloacetate <-> NAD(+) + (S)-malate in the intracellular. (S)-malate:NAD+ oxidoreductase (EC 1.1.1.299, 1.1.1.37, 1.1.1.38), encoded by SeHA_C3657. KEGG R00342.
- CoA + ATP + (S)-malate <-> (S)-malyl-CoA + ADP + phosphate in the intracellular. (S)-Malate:CoA ligase (ADP-forming) (EC 6.2.1.9), encoded by MetaCyc_GH9O_2790_MONOMER. KEGG R01256.
- acetyl-CoA(4-) + glyoxylate <-> (S)-malyl-CoA in the intracellular. (3S)-3-carboxy-3-hydroxypropanoyl-CoA glyoxylate-lyase (acetyl-CoA-forming) (EC 4.1.3.24), no gene assigned. KEGG R00473.
- formate + NAD(+) <-> NADH(2-) + CO(2) in the intracellular. Formate:NAD+ oxidoreductase (EC 1.2.1.2), encoded by SeHA_C1745 or SeHA_C1746 or SeHA_C4361 or SeHA_C4362 or MetaCyc_GH9O_3533_MONOMER. KEGG R00519.
- H(+) + oxaloacetate + phosphate <-> CO(2) + H2O + phosphoenolpyruvate in the intracellular. phosphate:oxaloacetate carboxy-lyase (adding phosphate;phosphoenolpyruvate-forming) (EC 4.1.1.31), encoded by SeHA_C4447 or SeHA_C3807. KEGG R00345.
- H(+) + CO(2) + reduced ferredoxin + acetyl-CoA(4-) <-> CoA + oxidized ferredoxin + pyruvate in the intracellular. pyruvate:ferredoxin 2-oxidoreductase (CoA-acetylating) (EC 1.2.7.-, 1.2.7.1), encoded by SeHA_C0166 or SeHA_C0167 or SeHA_C0168 or SeHA_C0973 or SeHA_C1071 or SeHA_C3536 or SeHA_C1831. KEGG R01196.
- H2O + pyruvate + ATP <-> 2 H(+) + AMP + phosphoenolpyruvate + phosphate in the intracellular. ATP:pyruvate,water phosphotransferase (EC 2.7.9.2), encoded by SeHA_C1479 or SeHA_C1511 or SeHA_C2102 or MetaCyc_GH9O_1982_MONOMER. KEGG R00199.
- formate + NADP(+) <-> CO(2) + NADPH in the intracellular. formate:NADP+ oxidoreductase (EC 1.2.1.2, 1.2.1.43), encoded by SeHA_C1745 or SeHA_C1746 or SeHA_C4361 or SeHA_C4362. KEGG R00134.
- H(+) + NADH(2-) + S-formylglutathionate(1-) <-> S-(hydroxymethyl)glutathione(1-) + NAD(+) in the intracellular. S-(hydroxymethyl)glutathione dehydrogenase (EC 1.-.-.-, 1.1.1.284), encoded by SeHA_C1805. KEGG R06983.
- formaldehyde + glutathione <-> S-(hydroxymethyl)glutathione(1-) in the intracellular. S-(hydroxymethyl)glutathione synthase (EC 4.4.1.22), no gene assigned. KEGG R06982.
- H(+) + NADH(2-) + formaldehyde <-> methanol + NAD(+) in the intracellular. methanol:NAD+ oxidoreductase (EC 1.1.1.244), encoded by SeHA_C1447 or SeHA_C4441. KEGG R00605.
- hydrogen peroxide + formaldehyde <-> methanol + dioxygen in the intracellular. Methanol:oxygen oxidereductase (EC 1.1.3.13), encoded by SeHA_C1447 or SeHA_C4441. KEGG R00608.
- 2 H(+) + 2 ferrocytochrome c + formaldehyde <-> methanol + 2 ferricytochrome c in the intracellular. methanol:ferricytochrome-c oxidoreductase (EC 1.1.2.7), encoded by SeHA_C1447 or SeHA_C4441. KEGG R01146.
- H2O + O-phospho-L-serine <-> L-serine + phosphate in the intracellular. O-phospho-L-serine phosphohydrolase (EC 3.1.3.2, 3.1.3.26, 3.1.3.3, 3.1.3.8), encoded by SeHA_C4988 or MetaCyc_GH9O_5745_MONOMER. KEGG R00582.
- (6R)-5,10-methylenetetrahydrofolate + H2O + glycine <-> L-serine + (6S)-5,6,7,8-tetrahydrofolate in the intracellular. 5,10-Methylenetetrahydrofolate:glycine hydroxymethyltransferase (EC 2.1.2.1), encoded by SeHA_C2817 or SeHA_C3287 or MetaCyc_GH9O_373_MONOMER or MetaCyc_GH9O_2587_MONOMER. KEGG R00945.
- H2O + glycine + 5,10-methylenetetrahydromethanopterin(3-) <-> L-serine + 5,6,7,8-tetrahydromethanopterin(3-) in the intracellular. 5,10-methylenetetrahydromethanopterin:glycine hydroxymethyltransferase (EC 2.1.2.-, 2.1.2.1), encoded by SeHA_C2817. KEGG R09099.
- L-serine + glyoxylate <-> glycine + 3-hydroxypyruvate in the intracellular. L-Serine:glyoxylate aminotransferase (EC 2.6.1.45), encoded by SeHA_C2817. KEGG R00588.
- CoA + acetyl phosphate(2-) <-> acetyl-CoA(4-) + phosphate in the intracellular. acetyl-CoA:phosphate acetyltransferase (EC 2.3.1.8), encoded by SeHA_C2579 or SeHA_C2726 or MetaCyc_GH9O_484_MONOMER or MetaCyc_GH9O_634_MONOMER. KEGG R00230.
- diphosphate(3-) + AMP + acetyl-CoA(4-) <-> CoA + acetate + ATP in the intracellular. Acetate:CoA ligase (AMP-forming) (EC 6.2.1.1), encoded by SeHA_C4619 or MetaCyc_GH9O_5259_MONOMER. KEGG R00235.
- acetyl phosphate(2-) + ADP <-> acetate + ATP in the intracellular. ATP:acetate phosphotransferase (EC 2.7.2.1, 2.7.2.15), encoded by SeHA_C2280 or SeHA_C2578 or MetaCyc_GH9O_635_MONOMER or MetaCyc_GH9O_4035_MONOMER. KEGG R00315.
- H2O + S-formylglutathionate(1-) <-> H(+) + formate + glutathione in the intracellular. S-Formylglutathione hydrolase (EC 3.1.2.12), encoded by SeHA_C2429. KEGG R00527.

Genes: SeHA_C3305, MetaCyc_GH9O_692_MONOMER, MetaCyc_GH9O_880_MONOMER, MetaCyc_GH9O_3619_MONOMER, MetaCyc_GH9O_3816_MONOMER, MetaCyc_GH9O_4688_MONOMER, MetaCyc_GH9O_4971_MONOMER, MetaCyc_GH9O_5042_MONOMER, SeHA_C3149, MetaCyc_GH9O_3656_MONOMER, SeHA_C0899, SeHA_C4029, SeHA_C4995, MetaCyc_GH9O_2747_MONOMER, MetaCyc_GH9O_4590_MONOMER, MetaCyc_GH9O_5752_MONOMER, SeHA_C1455, SeHA_C4393, SeHA_C4416, SeHA_C4835, MetaCyc_GH9O_2011_MONOMER, MetaCyc_GH9O_5024_MONOMER, MetaCyc_GH9O_5050_MONOMER, MetaCyc_GH9O_5545_MONOMER, SeHA_C4619, MetaCyc_GH9O_5259_MONOMER, SeHA_C3657, SeHA_C2929, SeHA_C2930, SeHA_C3252, SeHA_C3297, MetaCyc_GH9O_3806_MONOMER, SeHA_C1075, MetaCyc_GH9O_2536_MONOMER, SeHA_C4988, MetaCyc_GH9O_5745_MONOMER, SeHA_C2817, SeHA_C3287, MetaCyc_GH9O_373_MONOMER, MetaCyc_GH9O_2587_MONOMER, SeHA_C1245, SeHA_C2579, SeHA_C2726, MetaCyc_GH9O_484_MONOMER, MetaCyc_GH9O_634_MONOMER, SeHA_C2280, SeHA_C2578, MetaCyc_GH9O_635_MONOMER, MetaCyc_GH9O_4035_MONOMER, SeHA_C4447, SeHA_C3807, SeHA_C1479, SeHA_C1511, SeHA_C2102, MetaCyc_GH9O_1982_MONOMER, SeHA_C1745, SeHA_C1746, SeHA_C4361, SeHA_C4362, MetaCyc_GH9O_3533_MONOMER, SeHA_C2429, SeHA_C1805, SeHA_C1447, SeHA_C4441, SeHA_C0166, SeHA_C0167, SeHA_C0168, SeHA_C0973, SeHA_C1071, SeHA_C3536, SeHA_C1831, MetaCyc_GH9O_2790_MONOMER, MetaCyc_GH9O_4043_MONOMER

Subsystem: Methane metabolism